Pathway: Amino sugar and nucleotide sugar metabolism - Sinorhizobium meliloti 1021
KEGG pathway sme00520
Organism: Sinorhizobium meliloti 1021 (Prokaryotes > Bacteria > Alphaproteobacteria > Sinorhizobium)
Projected from a reference pathway through KEGG orthologs, so not all of it need apply to this organism.
Class: Metabolism > Glycan biosynthesis and metabolism

UDP-MurNAc biosynthesis, Fru-6P => UDP-MurNAc (module M00995, complete in this genome):
(1) D-Fructose 6-phosphate => D-Glucosamine 6-phosphate. L-Glutamine + D-Fructose 6-phosphate <=> L-Glutamate + D-Glucosamine 6-phosphate (R00768, EC 2.6.1.16). Catalysed by glutamine---fructose-6-phosphate transaminase (isomerizing): nodM (SMa0878), glmS (SMc00231), SMc02877.
(2) D-Glucosamine 6-phosphate <=> alpha-D-Glucosamine 1-phosphate. alpha-D-Glucosamine 1-phosphate <=> D-Glucosamine 6-phosphate (R02060, EC 5.4.2.10). Catalysed by phosphoglucosamine mutase: glmM (SMc00637).
(3) alpha-D-Glucosamine 1-phosphate => N-Acetyl-alpha-D-glucosamine 1-phosphate. Acetyl-CoA + alpha-D-Glucosamine 1-phosphate <=> CoA + N-Acetyl-alpha-D-glucosamine 1-phosphate (R05332, EC 2.3.1.157). Catalysed by bifunctional UDP-N-acetylglucosamine pyrophosphorylase / glucosamine-1-phosphate N-acetyltransferase: glmU (SMc00232).
(4) N-Acetyl-alpha-D-glucosamine 1-phosphate => UDP-N-acetyl-alpha-D-glucosamine. UTP + N-Acetyl-alpha-D-glucosamine 1-phosphate <=> Diphosphate + UDP-N-acetyl-alpha-D-glucosamine (R00416, EC 2.7.7.23). Catalysed by bifunctional UDP-N-acetylglucosamine pyrophosphorylase / glucosamine-1-phosphate N-acetyltransferase: glmU.
(5) UDP-N-acetyl-alpha-D-glucosamine => UDP-N-acetyl-3-(1-carboxyvinyl)-D-glucosamine. Phosphoenolpyruvate + UDP-N-acetyl-alpha-D-glucosamine <=> UDP-N-acetyl-3-(1-carboxyvinyl)-D-glucosamine + Orthophosphate (R00660, EC 2.5.1.7). Catalysed by UDP-N-acetylglucosamine 1-carboxyvinyltransferase: murA (SMc02305).
(6) UDP-N-acetyl-3-(1-carboxyvinyl)-D-glucosamine => UDP-N-acetylmuramate. UDP-N-acetylmuramate + NAD+ <=> UDP-N-acetyl-3-(1-carboxyvinyl)-D-glucosamine + NADH + H+ (R03191, EC 1.3.1.98). Catalysed by UDP-N-acetylmuramate dehydrogenase: murB (SMc01868). Alternatively: UDP-N-acetylmuramate + NADP+ <=> UDP-N-acetyl-3-(1-carboxyvinyl)-D-glucosamine + NADPH + H+ (R03192, EC 1.3.1.98). Catalysed by UDP-N-acetylmuramate dehydrogenase: murB.

UDP-Glc biosynthesis, Glc => UDP-Glc (module M00549, complete in this genome):
(1) alpha-D-Glucose => alpha-D-Glucose 6-phosphate. ATP + alpha-D-Glucose <=> ADP + alpha-D-Glucose 6-phosphate (R01786, EC 2.7.1.2). Catalysed by glucokinase: glk (SMc02835).
(2) alpha-D-Glucose 6-phosphate <=> D-Glucose 1-phosphate. D-Glucose 1-phosphate <=> alpha-D-Glucose 6-phosphate (R00959, EC 5.4.2.2). Catalysed by phosphoglucomutase: pgm (SMc03925); phosphomannomutase / phosphoglucomutase: manB (SM_b21081).
(3) D-Glucose 1-phosphate <=> UDP-glucose. UTP + D-Glucose 1-phosphate <=> Diphosphate + UDP-glucose (R00289, EC 2.7.7.9). Catalysed by UTP--glucose-1-phosphate uridylyltransferase: exoN (SM_b20960), exoN2 (SMc04023).

UDP-Xyl/L-Ara biosynthesis, UDP-Glc => UDP-Xyl => UDP-L-Ala (module M00997, complete in this genome):
(1) UDP-glucose => UDP-glucuronate. UDP-glucose + H2O + 2 NAD+ <=> UDP-glucuronate + 2 NADH + 2 H+ (R00286, EC 1.1.1.22). Catalysed by UDPglucose 6-dehydrogenase: rkpK (SMc02641).
(2) UDP-glucuronate => UDP-D-xylose. UDP-glucuronate <=> UDP-D-xylose + CO2 (R01384, EC 4.1.1.35). Catalysed by UDP-glucuronate decarboxylase: rmlB (SM_b20239), SM_b20458.
(3) UDP-D-xylose <=> UDP-L-arabinose. UDP-L-arabinose <=> UDP-D-xylose (R01473, EC 5.1.3.5). Catalysed by UDP-arabinose 4-epimerase: SM_b20459.

UDP-MurNAc biosynthesis, anhMurNAc => UDP-MurNAc (module M00996, partly present):
(1) 1,6-Anhydro-N-acetyl-beta-muramate => N-Acetylmuramic acid 6-phosphate. ATP + 1,6-Anhydro-N-acetyl-beta-muramate + H2O <=> ADP + N-Acetylmuramic acid 6-phosphate (R12755, EC 2.7.1.170). Catalysed by anhydro-N-acetylmuramic acid kinase: anmK (SMc00527).
(2) N-Acetylmuramic acid 6-phosphate => N-Acetylmuramate. Reaction R11785. No gene is listed for this step.
(3) N-Acetylmuramate => N-Acetylmuramic acid alpha-1-phosphate. N-Acetylmuramate + ATP <=> N-Acetylmuramic acid alpha-1-phosphate + ADP (R11024, EC 2.7.1.221). Catalysed by N-acetylmuramate 1-kinase: SMc02757.
(4) N-Acetylmuramic acid alpha-1-phosphate => UDP-N-acetylmuramate. N-Acetylmuramic acid alpha-1-phosphate + UTP <=> UDP-N-acetylmuramate + Diphosphate (R11025, EC 2.7.7.99). Catalysed by N-acetyl-alpha-D-muramate 1-phosphate uridylyltransferase: SMc02758.

GDP-Man biosynthesis, Fru-6P => GDP-Man (module M01000, partly present):
(1) D-Fructose 6-phosphate <=> D-Mannose 6-phosphate. D-Mannose 6-phosphate <=> D-Fructose 6-phosphate (R00772, EC 5.3.1.8). Catalysed by mannose-6-phosphate isomerase: pmi (SMc03111).
(2) D-Mannose 6-phosphate <=> D-Mannose 1-phosphate (R01818, EC 5.4.2.8). Catalysed by phosphomannomutase / phosphoglucomutase: manB.
(3) D-Mannose 1-phosphate <=> GDP-mannose. Reaction R00885. No gene is listed for this step.

Further reactions:
UDP-glucuronate <=> UDP-D-galacturonate (R01385, EC 5.1.3.6). Catalysed by UDP-glucuronate 4-epimerase: lpsL (SMc02640).
UDP-glucose <=> UDP-alpha-D-galactose (R00291, EC 5.1.3.2). Catalysed by UDP-glucose 4-epimerase: exoB (SM_b20942), galE (SMc02252).
N-Acetyl-D-glucosamine 6-phosphate => D-Glucosamine 6-phosphate. N-Acetyl-D-glucosamine 6-phosphate + H2O <=> D-Glucosamine 6-phosphate + Acetate (R02059, EC 3.5.1.25). Catalysed by N-acetylglucosamine-6-phosphate deacetylase: nagA (SMc02878).
N-Acetyl-D-glucosamine => N-Acetyl-alpha-D-glucosamine 1-phosphate. N-Acetyl-D-glucosamine + ATP <=> N-Acetyl-alpha-D-glucosamine 1-phosphate + ADP (R08968, EC 2.7.1.162, 2.7.1.-). Catalysed by N-acetylmuramate 1-kinase: SMc02757.
D-Glucosamine => D-Glucosamine 6-phosphate. ATP + D-Glucosamine <=> ADP + D-Glucosamine 6-phosphate (R01961, EC 2.7.1.8). Catalysed by glucosamine kinase: SMc02875.
Chitobiose => N-Acetyl-D-glucosamine. Chitobiose + H2O <=> 2 N-Acetyl-D-glucosamine (R00022, EC 3.2.1.52). Catalysed by beta-N-acetylhexosaminidase: SMc02071; hexosaminidase: hexA (SM_b21160).
N-Acetylmuramic acid 6-phosphate <=> N-Acetyl-D-glucosamine 6-phosphate. (R)-Lactate + N-Acetyl-D-glucosamine 6-phosphate <=> N-Acetylmuramic acid 6-phosphate + H2O (R08555, EC 4.2.1.126). Catalysed by N-acetylmuramic acid 6-phosphate etherase: SMc02874.
alpha-D-Glucose 6-phosphate <=> beta-D-Fructose 6-phosphate (R02740, EC 5.3.1.9). Catalysed by glucose-6-phosphate isomerase: pgi (SMc02163); glucose-6-phosphate isomerase, archaeal: SM_b20857, pgiA1 (SMc02042).
alpha-D-Glucose 6-phosphate <=> D-Fructose 6-phosphate (R13199, EC 5.3.1.9). Catalysed by glucose-6-phosphate isomerase: pgi; glucose-6-phosphate isomerase, archaeal: SM_b20857, pgiA1.
D-Glucose 1-phosphate <=> ADP-glucose. ATP + D-Glucose 1-phosphate <=> Diphosphate + ADP-glucose (R00948, EC 2.7.7.27). Catalysed by glucose-1-phosphate adenylyltransferase: glgC (SMc03923).
D-Glucose 1-phosphate <=> CDP-glucose. CTP + D-Glucose 1-phosphate <=> Diphosphate + CDP-glucose (R00956, EC 2.7.7.33). Catalysed by glucose-1-phosphate cytidylyltransferase: SM_b21058, SM_b21059, ddhA (SM_b21416).
D-Glucose 1-phosphate => dTDP-glucose. dTTP + D-Glucose 1-phosphate <=> Diphosphate + dTDP-glucose (R02328, EC 2.7.7.24). Catalysed by glucose-1-phosphate thymidylyltransferase: wgaG (SM_b21324).
UDP-glucose => UDP-6-sulfoquinovose. UDP-glucose + Sulfite <=> UDP-6-sulfoquinovose + H2O (R05775, EC 3.13.1.1). Catalysed by UDP-sulfoquinovose synthase: sqdB (SMc03961).
1,4-beta-D-Xylan => D-Xylose. D-Xylose + 1,4-beta-D-Xylan <=> 1,4-beta-D-Xylan + H2O (R01433, EC 3.2.1.37). Catalysed by xylan 1,4-beta-xylosidase: SMc04247.
Arabinan => L-Arabinose. Arabinan + H2O <=> Arabinan + L-Arabinose (R01762, EC 3.2.1.55). Catalysed by alpha-L-arabinofuranosidase: abfA (SM_b20924).
D-Mannose => D-Mannose 6-phosphate. Protein N(pi)-phospho-L-histidine + D-Mannose <=> Protein histidine + D-Mannose 6-phosphate (R02630, EC 2.7.1.191). Catalysed by mannose PTS system EIIA component: SMc02753.
D-Fructose => D-Fructose 6-phosphate. ATP + D-Fructose <=> ADP + D-Fructose 6-phosphate (R00760, EC 2.7.1.4). Catalysed by fructokinase: frk (SMc02164), mak (SMc03109).

Modules complete in this genome:
UDP-Glc biosynthesis, Glc => UDP-Glc (M00549)
UDP-GlcNAc biosynthesis, prokaryotes, Fru-6P => UDP-GlcNAc (M00909)
UDP-MurNAc biosynthesis, Fru-6P => UDP-MurNAc (M00995)
UDP-Xyl/L-Ara biosynthesis, UDP-Glc => UDP-Xyl => UDP-L-Ala (M00997)
UDP-GlcA/GalA biosynthesis, UDP-Glc => UDP-GlcA => UDP-GalA (M00999)
